# Cardiolipin Biosynthesis CL(i-15:0/i-17:0/i-18:0/24:0) (PW550157)

Organism: Mus musculus
Category: Metabolic
Propagated by homology from PW478129

## Summary
Cardiolipin (CL) is an important component of the inner mitochondrial membrane where it constitutes about 20% of the total lipid composition. It is essential for the optimal function of numerous enzymes that are involved in mitochondrial energy metabolism (Wikipedia). Cardiolipin biosynthesis occurs mainly in the mitochondria, but there also exists an alternative synthesis route for CDP-diacylglycerol that takes place in the endoplasmic reticulum. This second route may supplement this pathway. All membrane-localized enzymes are coloured dark green in the image. First, dihydroxyacetone phosphate (or glycerone phosphate) from glycolysis is used by the cytosolic enzyme glycerol-3-phosphate dehydrogenase [NAD(+)] to synthesize sn-glycerol 3-phosphate. Second, the mitochondrial outer membrane enzyme glycerol-3-phosphate acyltransferase esterifies an acyl-group to the sn-1 position of sn-glycerol 3-phosphate to form 1-acyl-sn-glycerol 3-phosphate (lysophosphatidic acid or LPA). Third, the enzyme 1-acyl-sn-glycerol-3-phosphate acyltransferase converts LPA into phosphatidic acid (PA or 1,2-diacyl-sn-glycerol 3-phosphate) by esterifying an acyl-group to the sn-2 position of the glycerol backbone. PA is then transferred to the inner mitochondrial membrane to continue cardiolipin synthesis. Fourth, magnesium-dependent phosphatidate cytidylyltransferase catalyzes the conversion of PA into CDP-diacylglycerol. Fifth, CDP-diacylglycerol--glycerol-3-phosphate 3-phosphatidyltransferase synthesizes phosphatidylglycerophosphate (PGP). Sixth, phosphatidylglycerophosphatase and protein-tyrosine phosphatase dephosphorylates PGP to form phosphatidylglycerol (PG). Last, cardiolipin synthase catalyzes the synthesis of cardiolipin by transferring a phosphatidyl group from a second CDP-diacylglycerol to PG. It requires a divalent metal cation cofactor.

## Reactions among these elements
1. Dihydroxyacetone phosphate + NADH => Glycerol 3-phosphate + NAD; enzyme: Glycerol-3-phosphate dehydrogenase [NAD(+)], cytoplasmic (Gpd1)
2. Isopentadecanoyl-CoA + Glycerol 3-phosphate => Coenzyme A + LysoPA(i-15:0/0:0); enzyme: Glycerol-3-phosphate acyltransferase

## Proteins
Glycerol-3-phosphate dehydrogenase [NAD(+)], cytoplasmic (Gpd1, P13707); Glycerol-3-phosphate dehydrogenase [NAD(+)], cytoplasmic (Gpd1, Q5DTS5); 1-Acyl-sn-glycerol-3-phosphate acyltransferase epsilon (Agpat5, Q9D1E8); 1-acyl-sn-glycerol-3-phosphate acyltransferase epsilon (Agpat5, Q8CGN6); Phosphatidate cytidylyltransferase 2 (Cds2, Q99L43); Phosphatidate cytidylyltransferase 2 (Cds2, Q6NSU1); CDP-diacylglycerol--glycerol-3-phosphate 3-phosphatidyltransferase, mitochondrial (Pgs1, Q8BHF7); CDP-diacylglycerol--glycerol-3-phosphate 3-phosphatidyltransferase, mitochondrial (Pgs1, Q8R4R7); Phosphatidylglycerophosphatase and protein-tyrosine phosphatase 1 (Ptpmt1, Q66GT5); Phosphatidylglycerophosphatase and protein-tyrosine phosphatase 1 (Ptpmt1, Q9D622); Glycerol-3-phosphate acyltransferase; Cardiolipin synthase

## Genes in the diagram
Gpam, Crls1

## Metabolites
CDP-DG(i-15:0/i-17:0); Coenzyme A; Cytidine monophosphate; Cytidine triphosphate; Dihydroxyacetone phosphate; Glycerol 3-phosphate; Hydrogen Ion; Isoheptadecanoyl-CoA; Isopentadecanoyl-CoA; LysoPA(i-15:0/0:0); NAD; NADH; PA(i-15:0/i-17:0); PG(16:0/16:0); Phosphate; Pyrophosphate; Water